A KEGG organism pathway
Organism: Pteropus vampyrus (Indian flying fox) (Eukaryotes > Animals > Mammals > Chiroptera)
Genes are placed on KEGG's reference pathway by orthology. The organism may not use every step.

Genes:
- GET3 (120618530): arsenite/tail-anchored protein-transporting ATPase [K01551; EC 7.3.2.7, 7.3.-.-]
- SRP14 (120587196): signal recognition particle subunit SRP14 [K03104]
- SRP19 (120590825): signal recognition particle subunit SRP19 [K03105]
- SRP54 (120620760): signal recognition particle subunit SRP54 [K03106; EC 3.6.5.4]
- SRP68 (120599957): signal recognition particle subunit SRP68 [K03107]
- SRP72 (120588100): signal recognition particle subunit SRP72 [K03108]
- SRP9 (120619126): signal recognition particle subunit SRP9 [K03109]
- OXA1L (120593928): mitochondrial inner membrane protein OXA1L [K03217]
- 120594269: protein transport protein SEC61 subunit gamma and related proteins [K07342]
- SEC61G (120602480): protein transport protein Sec61 subunit gamma [K07342]
- SEC61B (120597199): protein transport protein Sec61 subunit beta [K09481]
- HSPA5 (120601748): endoplasmic reticulum chaperone BiP [K09490; EC 5.6.1.10]
- SEC63 (120608084): translocation protein SEC63 homolog [K09540]
- IMMP1L (120605438): mitochondrial inner membrane protease subunit 1 isoform X1 [K09647; EC 3.4.21.-]
- IMMP2L (120602459): mitochondrial inner membrane protease subunit 2 isoform X1 [K09648; EC 3.4.21.-]
- SEC61A1 (120612131): protein transport protein Sec61 subunit alpha isoform X1 [K10956]
- SEC61A2 (120614598): protein transport protein Sec61 subunit alpha isoform X1 [K10956]
- SRPRB (120582094): signal recognition particle receptor subunit beta [K12272]
- SEC62 (120604370): translocation protein SEC62 [K12275]
- SPCS1 (120606343): signal peptidase complex subunit 1 [K12946; EC 3.4.-.-]
- SPCS2 (120590353): signal peptidase complex subunit 2 [K12947; EC 3.4.-.-]
- SPCS3 (120618401): signal peptidase complex subunit 3 [K12948; EC 3.4.-.-]
- SEC11C (120584665): signal peptidase I [K13280; EC 3.4.21.89]
- SEC11A (120599273): signal peptidase I [K13280; EC 3.4.21.89]
- SRPRA (120610438): signal recognition particle receptor subunit alpha [K13431]
- SGTA (120583744): small glutamine-rich tetratricopeptide repeat-containing protein alpha [K16365]
- GET1 (120598507): tail-anchored protein insertion receptor [K22384]
- GET4 (120613728): Golgi to ER traffic protein 4 [K23387]
- UBL4B (120584953): ubiquitin-like protein 4 [K23388]
- UBL4A (120605916): ubiquitin-like protein 4 [K23388]
- BAG6 (120618932): large proline-rich protein BAG6 [K23390]
- TMEM208 (120623062): SRP-independent targeting protein 2 [K27164]

Name of this pathway: Protein export - Pteropus vampyrus (Indian flying fox)
KEGG pathway pgig03060
Class: Genetic Information Processing > Folding, sorting and degradation
